Pathway: Biosynthesis of various plant secondary metabolites - Escherichia coli ATCC 8739
KEGG pathway ecl00999
Organism: Escherichia coli ATCC 8739 (Prokaryotes > Bacteria > Enterobacteria > Escherichia)
Derived from the reference map by orthology, which does not show that the pathway is active here.
Class: Metabolism > Biosynthesis of other secondary metabolites

Reactions
L-Methionine => S-Adenosyl-L-methionine. Orthophosphate + Diphosphate + S-Adenosyl-L-methionine <=> ATP + L-Methionine + H2O (R00177, EC 2.5.1.6). Catalysed by S-adenosylmethionine synthetase: EcolC_0772.
cis-beta-D-Glucosyl-2-hydroxycinnamate => cis-2-Hydroxycinnamate. cis-beta-D-Glucosyl-2-hydroxycinnamate + H2O <=> cis-2-Hydroxycinnamate + D-Glucose (R04998, EC 3.2.1.21). Catalysed by beta-glucosidase: EcolC_1515.
3-Dehydroshikimate => 3,5-Dehydroshikimate. 3-Dehydroshikimate + NADP+ <=> 3,5-Dehydroshikimate + NADPH + H+ (R12885, EC 1.1.1.25). Catalysed by shikimate dehydrogenase: EcolC_0432.
